Pathway: Microbial metabolism in diverse environments - Pseudomonas sp. JY-Q (part 2 of 2)
KEGG pathway psjy01120
Organism: Pseudomonas sp. JY-Q (Prokaryotes > Bacteria > other Gammaproteobacteria > Pseudomonas)
The steps and any description are KEGG's general ones. This genome's genes are matched to them by orthology.

Further reactions:
- (S)-3-Hydroxybutanoyl-CoA <=> Acetoacetyl-CoA. (S)-3-Hydroxybutanoyl-CoA + NADP+ <=> Acetoacetyl-CoA + NADPH + H+ (R01976, EC 1.1.1.157). Catalysed by 3-hydroxybutyryl-CoA dehydrogenase: AA098_14255, AA098_17290.
- 4-Methylcatechol <=> 3-Methyl-cis,cis-hexadienedioate. 4-Methylcatechol + Oxygen <=> 3-Methyl-cis,cis-hexadienedioate (R05299, EC 1.13.11.1). Catalysed by catechol 1,2-dioxygenase: AA098_13790, AA098_17075.
- 3-Methyl-cis,cis-hexadienedioate <=> 3-Methylmuconolactone (R09229, EC 5.5.1.1). Catalysed by muconate cycloisomerase: AA098_17085.
- L-Glutamate <=> L-Glutamine. 2 L-Glutamate + NADP+ <=> L-Glutamine + 2-Oxoglutarate + NADPH + H+ (R00114, EC 1.4.1.13). Catalysed by glutamate synthase (NADPH) large chain: gltB; glutamate synthase (NADPH) small chain: AA098_01605.
- L-Glutamate <=> 2-Oxoglutarate. L-Glutamate + NAD+ + H2O <=> 2-Oxoglutarate + Ammonia + NADH + H+ (R00243, EC 1.4.1.2). Catalysed by glutamate dehydrogenase: AA098_08855.
- 2-Oxoglutarate <=> Succinyl-CoA. 2-Oxoglutarate + CoA + NAD+ <=> Succinyl-CoA + CO2 + NADH + H+ (R08549, EC 1.2.1.105). Catalysed by 2-oxoglutarate dehydrogenase E1 component: AA098_19195; dihydrolipoyl dehydrogenase: AA098_00150, AA098_19185, AA098_20080; 2-oxoglutarate dehydrogenase E2 component (dihydrolipoamide succinyltransferase): AA098_19190.
- 4-Aminobutanoate <=> Succinate semialdehyde. 4-Aminobutanoate + 2-Oxoglutarate <=> Succinate semialdehyde + L-Glutamate (R01648, EC 2.6.1.19). Catalysed by 5-aminovalerate/4-aminobutyrate aminotransferase: AA098_26560.
- L-Glutamate <=> L-Glutamyl-tRNA(Glu). tRNA(Glu) + L-Glutamate + ATP <=> L-Glutamyl-tRNA(Glu) + Diphosphate + AMP (R05578, EC 6.1.1.17). Catalysed by glutamyl-tRNA synthetase: AA098_08375.
- L-Glutamyl-tRNA(Glu) <=> (S)-4-Amino-5-oxopentanoate. L-Glutamyl-tRNA(Glu) + NADPH + H+ <=> (S)-4-Amino-5-oxopentanoate + tRNA(Glu) + NADP+ (R04109, EC 1.2.1.70). Catalysed by glutamyl-tRNA reductase: AA098_23780.
- (S)-4-Amino-5-oxopentanoate <=> 5-Aminolevulinate. 5-Aminolevulinate <=> (S)-4-Amino-5-oxopentanoate (R02272, EC 5.4.3.8). Catalysed by glutamate-1-semialdehyde 2,1-aminomutase: AA098_03175.
- 5-Aminolevulinate <=> Porphobilinogen. 2 5-Aminolevulinate <=> Porphobilinogen + 2 H2O (R00036, EC 4.2.1.24). Catalysed by porphobilinogen synthase: AA098_12645.
- Porphobilinogen <=> Hydroxymethylbilane. 4 Porphobilinogen + H2O <=> Hydroxymethylbilane + 4 Ammonia (R00084, EC 2.5.1.61). Catalysed by hydroxymethylbilane synthase: AA098_26670.
- Hydroxymethylbilane <=> Uroporphyrinogen III. Hydroxymethylbilane <=> Uroporphyrinogen III + H2O (R03165, EC 4.2.1.75). Catalysed by uroporphyrinogen-III synthase: AA098_26665.
- Uroporphyrinogen III <=> Precorrin 2. 2 S-Adenosyl-L-methionine + Uroporphyrinogen III <=> 2 S-Adenosyl-L-homocysteine + Precorrin 2 (R03194, EC 2.1.1.107). Catalysed by uroporphyrin-III C-methyltransferase / precorrin-2 dehydrogenase / sirohydrochlorin ferrochelatase: AA098_18180; uroporphyrin-III C-methyltransferase: AA098_08905; uroporphyrin-III C-methyltransferase: AA098_26660.
- Precorrin 2 <=> Sirohydrochlorin. Precorrin 2 + NAD+ <=> Sirohydrochlorin + NADH + H+ (R03947, EC 1.3.1.76). Catalysed by uroporphyrin-III C-methyltransferase / precorrin-2 dehydrogenase / sirohydrochlorin ferrochelatase: AA098_18180.
- Isocitrate <=> Glyoxylate. Isocitrate <=> Succinate + Glyoxylate (R00479, EC 4.1.3.1). Catalysed by isocitrate/methylisocitrate lyase: AA098_18770.
- 3-Phospho-D-glycerate <=> 3-Phosphonooxypyruvate. 3-Phospho-D-glycerate + NAD+ <=> 3-Phosphonooxypyruvate + NADH + H+ (R01513, EC 1.1.1.95). Catalysed by D-3-phosphoglycerate dehydrogenase / 2-oxoglutarate reductase: AA098_01200, AA098_11325, AA098_14880.
- D-Glyceraldehyde 3-phosphate <=> 3-Phospho-D-glycerate. D-Glyceraldehyde 3-phosphate + NADP+ + H2O <=> 3-Phospho-D-glycerate + NADPH + H+ (R01058, EC 1.2.1.9). Catalysed by glyceraldehyde-3-phosphate dehydrogenase (NADP+): AA098_15510.
- D-Fructose 6-phosphate <=> D-Erythrose 4-phosphate. D-Fructose 6-phosphate + Orthophosphate <=> Acetyl phosphate + D-Erythrose 4-phosphate + H2O (R00761, EC 4.1.2.22). Catalysed by xylulose-5-phosphate/fructose-6-phosphate phosphoketolase: AA098_14350.
- D-Ribose 5-phosphate <=> 5-Phospho-alpha-D-ribose 1-diphosphate. ATP + D-Ribose 5-phosphate <=> AMP + 5-Phospho-alpha-D-ribose 1-diphosphate (R01049, EC 2.7.6.1). Catalysed by ribose-phosphate pyrophosphokinase: AA098_16090, AA098_23805.
- N6-Hydroxy-L-lysine <=> N6-Acetyl-N6-hydroxy-L-lysine. Acetyl-CoA + N6-Hydroxy-L-lysine <=> CoA + N6-Acetyl-N6-hydroxy-L-lysine (R03168, EC 2.3.1.102). Catalysed by acetyl CoA:N6-hydroxylysine acetyl transferase: AA098_19110.
- L-Serine <=> O-Acetyl-L-serine. L-Serine + Acetyl-CoA <=> O-Acetyl-L-serine + CoA (R00586, EC 2.3.1.30). Catalysed by serine O-acetyltransferase: AA098_13635, AA098_21875, AA098_23245, AA098_26490.
- Hydrogen sulfide + O-Acetyl-L-serine <=> Acetate + L-Cysteine. O-Acetyl-L-serine + Hydrogen sulfide <=> L-Cysteine + Acetate (R00897, EC 2.5.1.47). Catalysed by cysteine synthase: AA098_20645.
- L-Serine <=> 5,10-Methylenetetrahydromethanopterin. L-Serine + 5,6,7,8-Tetrahydromethanopterin <=> 5,10-Methylenetetrahydromethanopterin + Glycine + H2O (R09099, EC 2.1.2.1). Catalysed by glycine hydroxymethyltransferase: glyA.
- 2-Phospho-D-glycerate <=> 3-Phospho-D-glycerate (R01518, EC 5.4.2.12). Catalysed by 2,3-bisphosphoglycerate-independent phosphoglycerate mutase: AA098_01700.
- alpha-D-Glucose 6-phosphate <=> beta-D-Fructose 6-phosphate (R02740, EC 5.3.1.9). Catalysed by glucose-6-phosphate isomerase: AA098_04355.
- Toluate <=> cis-1,2-Dihydroxy-4-methylcyclohexa-3,5-diene-1-carboxylate. Toluate + Oxygen + NADPH + H+ <=> cis-1,2-Dihydroxy-4-methylcyclohexa-3,5-diene-1-carboxylate + NADP+ (R05291, EC 1.14.12.-). Catalysed by benzoate/toluate 1,2-dioxygenase subunit alpha: AA098_13765; benzoate/toluate 1,2-dioxygenase subunit beta: AA098_13770; benzoate/toluate 1,2-dioxygenase reductase component: AA098_13775.
- cis-1,2-Dihydroxy-4-methylcyclohexa-3,5-diene-1-carboxylate <=> 4-Methylcatechol. cis-1,2-Dihydroxy-4-methylcyclohexa-3,5-diene-1-carboxylate + NADP+ <=> 4-Methylcatechol + CO2 + NADPH + H+ (R05293, EC 1.3.1.67). Catalysed by dihydroxycyclohexadiene carboxylate dehydrogenase: benD.
- Homogentisate <=> 4-Maleylacetoacetate. Homogentisate + Oxygen <=> 4-Maleylacetoacetate (R02519, EC 1.13.11.5). Catalysed by homogentisate 1,2-dioxygenase: AA098_04805.
- 4-Maleylacetoacetate <=> 4-Fumarylacetoacetate (R03181, EC 5.2.1.2). Catalysed by maleylacetoacetate isomerase: AA098_04815.
- Benzene-1,2,4-triol <=> 2-Maleylacetate. Benzene-1,2,4-triol + Oxygen <=> 2-Maleylacetate (R03891, EC 1.13.11.37). Catalysed by hydroxyquinol 1,2-dioxygenase: AA098_18110.
- Benzene-1,2,4-triol <=> 3-Hydroxy-cis,cis-muconate. Benzene-1,2,4-triol + Oxygen <=> 3-Hydroxy-cis,cis-muconate (R04061, EC 1.13.11.37). Catalysed by hydroxyquinol 1,2-dioxygenase: AA098_18110.
- 4-Hydroxybenzoate <=> Phenol. 4-Hydroxybenzoate <=> Phenol + CO2 (R01238, EC 4.1.1.61). Catalysed by flavin prenyltransferase: AA098_24670.
- 3,4-Dihydroxybenzoate <=> 3-Carboxy-cis,cis-muconate. 3,4-Dihydroxybenzoate + Oxygen <=> 3-Carboxy-cis,cis-muconate (R01631, EC 1.13.11.3). Catalysed by protocatechuate 3,4-dioxygenase, alpha subunit: AA098_04625; protocatechuate 3,4-dioxygenase, beta subunit: AA098_04620.
- Formate <=> CO2. Formate + NAD+ <=> H+ + CO2 + NADH (R00519, EC 1.17.1.9). Catalysed by formate dehydrogenase major subunit: AA098_09405, AA098_24985; formate dehydrogenase iron-sulfur subunit: AA098_09400, AA098_24980; formate dehydrogenase subunit delta: AA098_09410; formate dehydrogenase subunit gamma: AA098_09395, AA098_24975.
- 4-Hydroxybenzoate <=> 4-Hydroxybenzoyl-CoA. 4-Hydroxybenzoyl-CoA + H2O <=> 4-Hydroxybenzoate + CoA (R01301, EC 3.1.2.23). Catalysed by 4-hydroxybenzoyl-CoA thioesterase: AA098_21025.
- Benzoate <=> (1R,6S)-1,6-Dihydroxycyclohexa-2,4-diene-1-carboxylate. Benzoate + NADPH + H+ + Oxygen <=> (1R,6S)-1,6-Dihydroxycyclohexa-2,4-diene-1-carboxylate + NADP+ (R05622, EC 1.14.12.10). Catalysed by benzoate/toluate 1,2-dioxygenase subunit alpha: AA098_13765; benzoate/toluate 1,2-dioxygenase subunit beta: AA098_13770; benzoate/toluate 1,2-dioxygenase reductase component: AA098_13775.
- Methylamine <=> Formaldehyde. Methylamine + H2O + 2 Amicyanin <=> Formaldehyde + Ammonia + 2 Reduced amicyanin + 2 H+ (R00606, EC 1.4.9.1). Catalysed by quinohemoprotein amine dehydrogenase: AA098_12455.
- Formaldehyde <=> Formate. Formaldehyde + NAD+ + H2O <=> Formate + NADH + H+ (R00604, EC 1.2.1.46). Catalysed by glutathione-independent formaldehyde dehydrogenase: AA098_25950.
- S-(Hydroxymethyl)glutathione <=> S-Formylglutathione. S-(Hydroxymethyl)glutathione + NAD+ <=> S-Formylglutathione + NADH + H+ (R06983, EC 1.1.1.284). Catalysed by S-(hydroxymethyl)glutathione dehydrogenase / alcohol dehydrogenase: AA098_06395.
- S-Formylglutathione <=> Formate. S-Formylglutathione + H2O <=> Formate + Glutathione (R00527, EC 3.1.2.12). Catalysed by S-formylglutathione hydrolase: AA098_06400.
- Methylamine <=> N-Methyl-L-glutamate. Methylamine + L-Glutamate <=> Ammonia + N-Methyl-L-glutamate (R01586, EC 2.1.1.21). Catalysed by methylamine---glutamate N-methyltransferase subunit A: AA098_17860; methylamine---glutamate N-methyltransferase subunit B: AA098_17855; methylamine---glutamate N-methyltransferase subunit C: AA098_17850.
- D-Gluconic acid <=> 6-Phospho-D-gluconate. ATP + D-Gluconic acid <=> ADP + 6-Phospho-D-gluconate (R01737, EC 2.7.1.12). Catalysed by gluconokinase: AA098_15385.
- D-Gluconic acid <=> 2-Keto-D-gluconic acid. D-Gluconic acid + NADP+ <=> 2-Keto-D-gluconic acid + NADPH + H+ (R01739, EC 1.1.1.215). Catalysed by glyoxylate/hydroxypyruvate/2-ketogluconate reductase: AA098_04900.
- 2-Keto-D-gluconic acid <=> 6-Phospho-2-dehydro-D-gluconate. ATP + 2-Keto-D-gluconic acid <=> ADP + 6-Phospho-2-dehydro-D-gluconate (R02658, EC 2.7.1.13). Catalysed by dehydrogluconokinase: AA098_15205.
- D-Gluconic acid <=> 2-Keto-D-gluconic acid. D-Gluconic acid + FAD <=> 2-Keto-D-gluconic acid + FADH2 (R01741, EC 1.1.99.3). Catalysed by gluconate 2-dehydrogenase alpha chain: AA098_15225; gluconate 2-dehydrogenase gamma chain: AA098_15230.
- L-Aspartate 4-semialdehyde <=> (2S,4S)-4-Hydroxy-2,3,4,5-tetrahydrodipicolinate. L-Aspartate 4-semialdehyde + Pyruvate <=> (2S,4S)-4-Hydroxy-2,3,4,5-tetrahydrodipicolinate + H2O (R10147, EC 4.3.3.7). Catalysed by 4-hydroxy-tetrahydrodipicolinate synthase: AA098_08710, AA098_16670, AA098_20915.
- 3-Hydroxypimeloyl-CoA <=> 3-Oxopimeloyl-CoA. 3-Hydroxypimeloyl-CoA + NAD+ <=> 3-Oxopimeloyl-CoA + NADH + H+ (R05305, EC 1.1.1.35). Catalysed by 3-hydroxyacyl-CoA dehydrogenase / enoyl-CoA hydratase / 3-hydroxybutyryl-CoA epimerase / enoyl-CoA isomerase: fadB.
- 3-Oxopimeloyl-CoA <=> Glutaryl-CoA. 3-Oxopimeloyl-CoA + CoA <=> Glutaryl-CoA + Acetyl-CoA (R05586, EC 2.3.1.16). Catalysed by acetyl-CoA acyltransferase: fadA.
- Urea <=> HCO3- + Ammonia. Urea + 2 H2O <=> HCO3- + 2 Ammonia (R13420, EC 3.5.1.5). Catalysed by urease subunit alpha: ureC (AA098_15720); urease subunit beta: ureB (AA098_15725); urease subunit gamma: ureA (AA098_15730).
- Ammonia <=> L-Glutamine. ATP + L-Glutamate + Ammonia <=> ADP + Orthophosphate + L-Glutamine (R00253, EC 6.3.1.2). Catalysed by glutamine synthetase: AA098_00485, AA098_01055, AA098_01065, glnA (AA098_01740), AA098_09370, AA098_13695, AA098_17865, AA098_20055, AA098_20530.
- (S)-Ureidoglycine <=> (S)-Ureidoglycolate. (S)-Ureidoglycine + H2O <=> (S)-Ureidoglycolate + Ammonia (R05554, EC 3.5.3.26). Catalysed by (S)-ureidoglycine aminohydrolase: AA098_12110.
- (S)-Allantoin <=> (R)(-)-Allantoin (R03925, EC 5.1.99.3). Catalysed by allantoin racemase: AA098_19635.
- Acrylic acid <=> Acrylamide. Acrylic acid + Ammonia <=> Acrylamide + H2O (R05551, EC 3.5.1.4). Catalysed by amidase: AA098_12750, AA098_13490.
- 3'-Phosphoadenylyl sulfate <=> Adenylyl sulfate. 3'-Phosphoadenylyl sulfate + H2O <=> Adenylyl sulfate + Orthophosphate (R00508, EC 3.1.3.7). Catalysed by 3'(2'), 5'-bisphosphate nucleotidase: AA098_26325.
- O-Succinyl-L-homoserine + Hydrogen sulfide <=> L-Homocysteine + Succinate (R01288, EC 2.5.1.-). Catalysed by O-succinylhomoserine sulfhydrylase: AA098_08520.
- Hydrogen sulfide <=> Polysulfide. n Hydrogen sulfide + n Quinone <=> Polysulfide + n Hydroquinone (R10152, EC 1.8.5.4). Catalysed by sulfide:quinone oxidoreductase: AA098_27420.
- 3-Oxoadipate <=> 2-Maleylacetate. 3-Oxoadipate + NAD+ <=> 2-Maleylacetate + NADH + H+ (R02988, EC 1.3.1.32). Catalysed by maleylacetate reductase: AA098_18100.
- 3-Oxoadipate <=> 2-Maleylacetate. 3-Oxoadipate + NADP+ <=> 2-Maleylacetate + NADPH + H+ (R02989, EC 1.3.1.32). Catalysed by maleylacetate reductase: AA098_18100.
- 3-Oxoadipate <=> 3-Oxoadipyl-CoA. Succinyl-CoA + 3-Oxoadipate <=> Succinate + 3-Oxoadipyl-CoA (R02990, EC 2.8.3.6). Catalysed by 3-oxoadipate CoA-transferase, alpha subunit: AA098_17820; 3-oxoadipate CoA-transferase, beta subunit: AA098_17825.
- Thiosulfate <=> Sulfite. Thiosulfate + Cyanide ion <=> Sulfite + Thiocyanate (R01931, EC 2.8.1.1). Catalysed by thiosulfate/3-mercaptopyruvate sulfurtransferase: AA098_01400, AA098_02445; thiosulfate sulfurtransferase: AA098_25595.
- Parapyruvate <=> Pyruvate. Parapyruvate <=> 2 Pyruvate (R00008, EC 4.1.3.17). Catalysed by 4-hydroxy-4-methyl-2-oxoglutarate aldolase: AA098_11250, AA098_14950.
- Carbamoyl phosphate <=> Ammonia + CO2. ATP + Ammonia + HCO3- <=> ADP + Carbamoyl phosphate + H2O (R00150, EC 2.7.2.2). Catalysed by carbamate kinase: AA098_22435.
- D-Glucose 1-phosphate <=> UDP-glucose. UTP + D-Glucose 1-phosphate <=> Diphosphate + UDP-glucose (R00289, EC 2.7.7.9). Catalysed by UTP--glucose-1-phosphate uridylyltransferase: AA098_17540.
- UDP-glucose <=> UDP-glucuronate. UDP-glucose + H2O + 2 NAD+ <=> UDP-glucuronate + 2 NADH + 2 H+ (R00286, EC 1.1.1.22). Catalysed by UDPglucose 6-dehydrogenase: AA098_12720.
- 4-Carboxy-4-hydroxy-2-oxoadipate <=> Pyruvate + Oxaloacetate. 4-Carboxy-4-hydroxy-2-oxoadipate <=> Oxaloacetate + Pyruvate (R00350, EC 4.1.3.17). Catalysed by 4-hydroxy-4-methyl-2-oxoglutarate aldolase: AA098_11250, AA098_14950.
- O-Phospho-L-serine <=> L-Serine. O-Phospho-L-serine + H2O <=> L-Serine + Orthophosphate (R00582, EC 3.1.3.3). Catalysed by phosphoserine phosphatase: AA098_02435.
- (R)-Lactate <=> Pyruvate. (R)-Lactate + NAD+ <=> Pyruvate + NADH + H+ (R00704, EC 1.1.1.28). Catalysed by D-lactate dehydrogenase: AA098_06555.
- Ethanol <=> Acetaldehyde. Ethanol + NADP+ <=> Acetaldehyde + NADPH + H+ (R00746, EC 1.1.1.2). Catalysed by alcohol dehydrogenase (NADP+): AA098_10910.
- Ethanol <=> Acetaldehyde. Ethanol + NAD+ <=> Acetaldehyde + NADH + H+ (R00754, EC 1.1.1.1). Catalysed by S-(hydroxymethyl)glutathione dehydrogenase / alcohol dehydrogenase: AA098_06395; alcohol dehydrogenase, propanol-preferring: adhP (AA098_17625).
- D-Fructose 1-phosphate <=> Glycerone phosphate. D-Fructose 1-phosphate <=> Glycerone phosphate + D-Glyceraldehyde (R02568, EC 4.1.2.13). Catalysed by fructose-bisphosphate aldolase, class II: AA098_02195.
- alpha-D-Glucose <=> beta-D-Glucose (R01602, EC 5.1.3.3). Catalysed by aldose 1-epimerase: AA098_21605.
- beta-D-Glucose <=> beta-D-Glucose 6-phosphate. ATP + beta-D-Glucose <=> ADP + beta-D-Glucose 6-phosphate (R01600, EC 2.7.1.2). Catalysed by glucokinase: AA098_22370.
- alpha-D-Glucose <=> alpha-D-Glucose 6-phosphate. ATP + alpha-D-Glucose <=> ADP + alpha-D-Glucose 6-phosphate (R01786, EC 2.7.1.2). Catalysed by glucokinase: AA098_22370.
- D-Glucose 1-phosphate <=> alpha-D-Glucose 6-phosphate (R00959, EC 5.4.2.2). Catalysed by phosphoglucomutase: AA098_11850; phosphomannomutase / phosphoglucomutase: AA098_00535.
- Butanoyl-CoA <=> Crotonoyl-CoA. Butanoyl-CoA + NAD+ <=> Crotonoyl-CoA + NADH + H+ (R01171, EC 1.3.1.44). Catalysed by enoyl-[acyl-carrier protein] reductase / trans-2-enoyl-CoA reductase (NAD+): AA098_04725.
- Butanoyl-CoA <=> Crotonoyl-CoA. Butanoyl-CoA + FAD <=> FADH2 + Crotonoyl-CoA (R01175, EC 1.3.8.1). Catalysed by butyryl-CoA dehydrogenase: AA098_09560.
- myo-Inositol <=> 2,4,6/3,5-Pentahydroxycyclohexanone. myo-Inositol + NAD+ <=> 2,4,6/3,5-Pentahydroxycyclohexanone + NADH + H+ (R01183, EC 1.1.1.18). Catalysed by myo-inositol 2-dehydrogenase / D-chiro-inositol 1-dehydrogenase: AA098_18075.
- Pyridoxamine <=> Pyridoxal. Pyridoxamine + H2O + Oxygen <=> Pyridoxal + Ammonia + Hydrogen peroxide (R01710, EC 1.4.3.5). Catalysed by pyridoxamine 5'-phosphate oxidase: AA098_21795.
- Pyridoxine <=> Pyridoxal. Pyridoxine + Oxygen <=> Pyridoxal + Hydrogen peroxide (R01711, EC 1.4.3.5). Catalysed by pyridoxamine 5'-phosphate oxidase: AA098_21795.
- L-Homoserine <=> O-Phospho-L-homoserine. ATP + L-Homoserine <=> ADP + O-Phospho-L-homoserine (R01771, EC 2.7.1.39). Catalysed by homoserine kinase type II: AA098_27060.
- O-Phospho-L-homoserine <=> L-Threonine. O-Phospho-L-homoserine + H2O <=> L-Threonine + Orthophosphate (R01466, EC 4.2.3.1). Catalysed by threonine synthase: AA098_05935.
- L-Threonine <=> Glycine. L-Threonine <=> Glycine + Acetaldehyde (R00751, EC 4.1.2.48). Catalysed by threonine aldolase: AA098_25985.
- L-Homoserine <=> L-Aspartate 4-semialdehyde. L-Homoserine + NAD+ <=> L-Aspartate 4-semialdehyde + NADH + H+ (R01773, EC 1.1.1.3). Catalysed by homoserine dehydrogenase: AA098_05930.
- L-Homoserine <=> L-Aspartate 4-semialdehyde. L-Homoserine + NADP+ <=> L-Aspartate 4-semialdehyde + NADPH + H+ (R01775, EC 1.1.1.3). Catalysed by homoserine dehydrogenase: AA098_05930.
- L-Homoserine <=> O-Succinyl-L-homoserine. Succinyl-CoA + L-Homoserine <=> CoA + O-Succinyl-L-homoserine (R01777, EC 2.3.1.46). Catalysed by homoserine O-acetyltransferase/O-succinyltransferase: metX (AA098_01495).
- 2-Dehydro-3-deoxy-L-rhamnonate <=> 2,4-Diketo-3-deoxy-L-fuconate. 2-Dehydro-3-deoxy-L-rhamnonate + NAD+ <=> 2,4-Diketo-3-deoxy-L-fuconate + NADH + H+ (R11339, EC 1.1.1.401). Catalysed by 2-dehydro-3-deoxy-L-rhamnonate dehydrogenase (NAD+): AA098_11880.
- N-Succinyl-LL-2,6-diaminoheptanedioate <=> LL-2,6-Diaminoheptanedioate. N-Succinyl-LL-2,6-diaminoheptanedioate + H2O <=> Succinate + LL-2,6-Diaminoheptanedioate (R02734, EC 3.5.1.18). Catalysed by succinyl-diaminopimelate desuccinylase: AA098_06220.
- LL-2,6-Diaminoheptanedioate <=> meso-2,6-Diaminoheptanedioate (R02735, EC 5.1.1.7). Catalysed by diaminopimelate epimerase: AA098_00830.
- meso-2,6-Diaminoheptanedioate <=> L-Lysine. meso-2,6-Diaminoheptanedioate <=> L-Lysine + CO2 (R00451, EC 4.1.1.20). Catalysed by diaminopimelate decarboxylase: AA098_00835, AA098_08840.
- Vanillate <=> 3,4-Dihydroxybenzoate. Vanillate + Oxygen + NADH + H+ <=> 3,4-Dihydroxybenzoate + NAD+ + H2O + Formaldehyde (R05274, EC 1.14.13.82). Catalysed by vanillate monooxygenase: AA098_17195; vanillate monooxygenase ferredoxin subunit: AA098_17200.
- L-Fuculose 1-phosphate <=> (S)-Lactaldehyde + Glycerone phosphate. L-Fuculose 1-phosphate <=> Glycerone phosphate + (S)-Lactaldehyde (R02262, EC 4.1.2.17). Catalysed by L-fuculose-phosphate aldolase: AA098_08715.
- D-Fructose <=> D-Fructose 1-phosphate. Protein N(pi)-phospho-L-histidine + D-Fructose <=> Protein histidine + D-Fructose 1-phosphate (R03232, EC 2.7.1.202). Catalysed by fructose PTS system EIIBC or EIIC component: AA098_23480.
- 2-Carboxy-2,5-dihydro-5-oxofuran-2-acetate <=> 3-Carboxy-cis,cis-muconate (R03307, EC 5.5.1.2). Catalysed by 3-carboxy-cis,cis-muconate cycloisomerase: AA098_05465.
- 2-Carboxy-2,5-dihydro-5-oxofuran-2-acetate <=> 2-Oxo-2,3-dihydrofuran-5-acetate. 2-Carboxy-2,5-dihydro-5-oxofuran-2-acetate <=> 2-Oxo-2,3-dihydrofuran-5-acetate + CO2 (R03470, EC 4.1.1.44). Catalysed by 4-carboxymuconolactone decarboxylase: AA098_05475, AA098_16940.
- 3-Hydroxy-3-(4-methylpent-3-en-1-yl)glutaryl-CoA <=> 7-Methyl-3-oxo-6-octenoyl-CoA. 3-Hydroxy-3-(4-methylpent-3-en-1-yl)glutaryl-CoA <=> 7-Methyl-3-oxo-6-octenoyl-CoA + Acetate (R08090, EC 4.1.3.4). Catalysed by hydroxymethylglutaryl-CoA lyase: AA098_12065, AA098_14925, AA098_16400.
- 7-Methyl-3-oxo-6-octenoyl-CoA <=> 5-Methylhex-4-enoyl-CoA + Acetyl-CoA. 7-Methyl-3-oxo-6-octenoyl-CoA + CoA <=> 5-Methylhex-4-enoyl-CoA + Acetyl-CoA (R08091, EC 2.3.1.16). Catalysed by acetyl-CoA acyltransferase: fadA.
- (2E)-5-Methylhexa-2,4-dienoyl-CoA <=> 3-Hydroxy-5-methylhex-4-enoyl-CoA. (2E)-5-Methylhexa-2,4-dienoyl-CoA + H2O <=> 3-Hydroxy-5-methylhex-4-enoyl-CoA (R08093, EC 4.2.1.17). Catalysed by enoyl-CoA hydratase: AA098_09565, AA098_14265; 3-hydroxyacyl-CoA dehydrogenase / enoyl-CoA hydratase / 3-hydroxybutyryl-CoA epimerase / enoyl-CoA isomerase: fadB.
- 3-Hydroxy-5-methylhex-4-enoyl-CoA <=> 5-Methyl-3-oxo-4-hexenoyl-CoA. 3-Hydroxy-5-methylhex-4-enoyl-CoA + NAD+ <=> 5-Methyl-3-oxo-4-hexenoyl-CoA + NADH + H+ (R08094, EC 1.1.1.35). Catalysed by 3-hydroxyacyl-CoA dehydrogenase / enoyl-CoA hydratase / 3-hydroxybutyryl-CoA epimerase / enoyl-CoA isomerase: fadB.
- 5-Methyl-3-oxo-4-hexenoyl-CoA <=> 3-Methylcrotonyl-CoA. 5-Methyl-3-oxo-4-hexenoyl-CoA + CoA <=> 3-Methylcrotonyl-CoA + Acetyl-CoA (R08095, EC 2.3.1.16). Catalysed by acetyl-CoA acyltransferase: fadA.
- 2-Chloromaleylacetate <=> 2-Maleylacetate. 2-Chloromaleylacetate + NADH <=> 2-Maleylacetate + NAD+ + Cl- (R05355, EC 1.3.1.32). Catalysed by maleylacetate reductase: AA098_18100.
- 2-Aminoethylphosphonate <=> Phosphonoacetaldehyde. 2-Aminoethylphosphonate + Pyruvate <=> Phosphonoacetaldehyde + L-Alanine (R04152, EC 2.6.1.37). Catalysed by 2-aminoethylphosphonate-pyruvate transaminase: AA098_09520.
- O-Phospho-L-serine <=> 3-Phosphonooxypyruvate. O-Phospho-L-serine + 2-Oxoglutarate <=> 3-Phosphonooxypyruvate + L-Glutamate (R04173, EC 2.6.1.52). Catalysed by phosphoserine aminotransferase: AA098_07485.
- 2,3,4,5-Tetrahydrodipicolinate <=> (2S,4S)-4-Hydroxy-2,3,4,5-tetrahydrodipicolinate. 2,3,4,5-Tetrahydrodipicolinate + NAD+ + H2O <=> (2S,4S)-4-Hydroxy-2,3,4,5-tetrahydrodipicolinate + NADH + H+ (R04198, EC 1.17.1.8). Catalysed by 4-hydroxy-tetrahydrodipicolinate reductase: AA098_04220, AA098_15875.
- 2,3,4,5-Tetrahydrodipicolinate <=> (2S,4S)-4-Hydroxy-2,3,4,5-tetrahydrodipicolinate. 2,3,4,5-Tetrahydrodipicolinate + NADP+ + H2O <=> (2S,4S)-4-Hydroxy-2,3,4,5-tetrahydrodipicolinate + NADPH + H+ (R04199, EC 1.17.1.8). Catalysed by 4-hydroxy-tetrahydrodipicolinate reductase: AA098_04220, AA098_15875.
- 3-Chloro-cis,cis-muconate <=> Protoanemonin. 3-Chloro-cis,cis-muconate <=> Protoanemonin + Hydrochloric acid + CO2 (R05390, EC 5.5.1.1). Catalysed by muconate cycloisomerase: AA098_17085.
- 2-Bromomaleylacetate <=> 2-Maleylacetate. 2-Bromomaleylacetate + NADH + H+ <=> 2-Maleylacetate + NAD+ + Bromide (R07781, EC 1.3.1.32). Catalysed by maleylacetate reductase: AA098_18100.
- 2,3,4,5-Tetrahydrodipicolinate <=> N-Succinyl-2-L-amino-6-oxoheptanedioate. Succinyl-CoA + 2,3,4,5-Tetrahydrodipicolinate + H2O <=> CoA + N-Succinyl-2-L-amino-6-oxoheptanedioate (R04365, EC 2.3.1.117). Catalysed by 2,3,4,5-tetrahydropyridine-2,6-dicarboxylate N-succinyltransferase: AA098_06245.
- N-Succinyl-LL-2,6-diaminoheptanedioate <=> N-Succinyl-2-L-amino-6-oxoheptanedioate. N-Succinyl-LL-2,6-diaminoheptanedioate + 2-Oxoglutarate <=> N-Succinyl-2-L-amino-6-oxoheptanedioate + L-Glutamate (R04475, EC 2.6.1.17). Catalysed by acetylornithine/N-succinyldiaminopimelate aminotransferase: AA098_25720; N-succinyldiaminopimelate aminotransferase: AA098_06260.
- (1E,3E)-4-Hydroxybuta-1,3-diene-1,2,4-tricarboxylate <=> (1E)-4-Oxobut-1-ene-1,2,4-tricarboxylate. (1E)-4-Oxobut-1-ene-1,2,4-tricarboxylate <=> (1E,3E)-4-Hydroxybuta-1,3-diene-1,2,4-tricarboxylate (R07839, EC 5.3.2.8). Catalysed by 4-oxalomesaconate tautomerase: AA098_11245.
- Ethanol <=> Acetaldehyde. Ethanol + 2 Ferricytochrome c <=> 2 Ferrocytochrome c + Acetaldehyde + 2 H+ (R05198, EC 1.1.2.8). Catalysed by alcohol dehydrogenase (cytochrome c): AA098_16445, AA098_16470.
- 2-Chloroethanol <=> Chloroacetaldehyde. 2-Chloroethanol + 2 Ferricytochrome c <=> Chloroacetaldehyde + 2 Ferrocytochrome c + 2 H+ (R05285, EC 1.1.2.8). Catalysed by alcohol dehydrogenase (cytochrome c): AA098_16445, AA098_16470.
- Chloroacetaldehyde <=> Chloroacetic acid. Chloroacetaldehyde + NAD+ + H2O <=> Chloroacetic acid + NADH + H+ (R05286, EC 1.2.1.3). Catalysed by aldehyde dehydrogenase (NAD+): AA098_17115.
- 4-Methylmuconolactone <=> 3-Methyl-cis,cis-hexadienedioate (R05300, EC 5.5.1.1). Catalysed by muconate cycloisomerase: AA098_17085.
- trans-3-Chloro-2-propene-1-ol <=> trans-3-Chloroallyl aldehyde. trans-3-Chloro-2-propene-1-ol + NAD+ <=> trans-3-Chloroallyl aldehyde + NADH + H+ (R05233, EC 1.1.1.1). Catalysed by S-(hydroxymethyl)glutathione dehydrogenase / alcohol dehydrogenase: AA098_06395; alcohol dehydrogenase, propanol-preferring: adhP.
- trans-3-Chloroallyl aldehyde <=> trans-3-Chloroacrylic acid. trans-3-Chloroallyl aldehyde + H2O <=> trans-3-Chloroacrylic acid + 2 H+ (R05237, EC 1.2.1.3). Catalysed by aldehyde dehydrogenase (NAD+): AA098_17115.
- cis-3-Chloro-2-propene-1-ol <=> cis-3-Chloroallyl aldehyde. cis-3-Chloro-2-propene-1-ol + NAD+ <=> cis-3-Chloroallyl aldehyde + NADH + H+ (R05234, EC 1.1.1.1). Catalysed by S-(hydroxymethyl)glutathione dehydrogenase / alcohol dehydrogenase: AA098_06395; alcohol dehydrogenase, propanol-preferring: adhP.
- cis-3-Chloroallyl aldehyde <=> cis-3-Chloroacrylic acid. cis-3-Chloroallyl aldehyde + H2O <=> cis-3-Chloroacrylic acid + 2 H+ (R05238, EC 1.2.1.3). Catalysed by aldehyde dehydrogenase (NAD+): AA098_17115.
- Phenylacetaldehyde <=> Phenylacetic acid. Phenylacetaldehyde + NAD+ + H2O <=> Phenylacetic acid + NADH + H+ (R02536, EC 1.2.1.39). Catalysed by phenylacetaldehyde dehydrogenase: AA098_12450.
- Benzoylacetyl-CoA <=> Benzoyl-CoA. Benzoylacetyl-CoA + CoA <=> Benzoyl-CoA + Acetyl-CoA (R05506, EC 2.3.1.16). Catalysed by acetyl-CoA acyltransferase: fadA.
- 4-Chlorocatechol <=> 3-Chloro-cis,cis-muconate. 4-Chlorocatechol + Oxygen <=> 3-Chloro-cis,cis-muconate (R04258, EC 1.13.11.1). Catalysed by catechol 1,2-dioxygenase: AA098_13790, AA098_17075.
- 2,5-Dichloro-4-oxohex-2-enedioate <=> 2-Chloro-3-oxoadipate. 2,5-Dichloro-4-oxohex-2-enedioate + 2 NADH + 2 H+ <=> 2-Chloro-3-oxoadipate + Hydrochloric acid + 2 NAD+ (R06848, EC 1.3.1.32). Catalysed by maleylacetate reductase: AA098_18100.
- 1-Hydroxymethylnaphthalene <=> 1-Naphthaldehyde. 1-Hydroxymethylnaphthalene + NAD+ <=> 1-Naphthaldehyde + NADH + H+ (R06917, EC 1.1.1.1). Catalysed by S-(hydroxymethyl)glutathione dehydrogenase / alcohol dehydrogenase: AA098_06395; alcohol dehydrogenase, propanol-preferring: adhP.
- (2-Naphthyl)methanol <=> 2-Naphthaldehyde. (2-Naphthyl)methanol + NAD+ <=> 2-Naphthaldehyde + NADH + H+ (R06927, EC 1.1.1.1). Catalysed by S-(hydroxymethyl)glutathione dehydrogenase / alcohol dehydrogenase: AA098_06395; alcohol dehydrogenase, propanol-preferring: adhP.
- 2-Phenylacetamide <=> Phenylacetic acid. 2-Phenylacetamide + H2O <=> Phenylacetic acid + Ammonia (R02540, EC 3.5.1.4). Catalysed by amidase: AA098_12750, AA098_13490.
- Benzamide <=> Benzoate. Benzamide + H2O <=> Benzoate + Ammonia (R05590, EC 3.5.1.4). Catalysed by amidase: AA098_12750, AA098_13490.
- Trinitrotoluene <=> 4-Hydroxylamino-2,6-dinitrotoluene. Trinitrotoluene + 2 NADPH + 2 H+ <=> 4-Hydroxylamino-2,6-dinitrotoluene + 2 NADP+ + H2O (R08014, EC 1.-.-.-). Catalysed by nitroreductase / dihydropteridine reductase: AA098_10940; N-ethylmaleimide reductase: AA098_13820, AA098_14785.
- Trinitrotoluene <=> 4-Hydroxylamino-2,6-dinitrotoluene. Trinitrotoluene + 2 NADH + 2 H+ <=> 4-Hydroxylamino-2,6-dinitrotoluene + 2 NAD+ + H2O (R08017, EC 1.-.-.-). Catalysed by nitroreductase / dihydropteridine reductase: AA098_10940; N-ethylmaleimide reductase: AA098_13820, AA098_14785.
- Trinitrotoluene <=> 2-Hydroxylamino-4,6-dinitrotoluene. Trinitrotoluene + 2 NADH + 2 H+ <=> 2-Hydroxylamino-4,6-dinitrotoluene + 2 NAD+ + H2O (R08042, EC 1.-.-.-). Catalysed by nitroreductase / dihydropteridine reductase: AA098_10940; N-ethylmaleimide reductase: AA098_13820, AA098_14785.
- 2-Fluorobenzoate <=> 2-Fluorocyclohexadiene-cis,cis-1,2-diol-1-carboxylate. 2-Fluorobenzoate + NADH + H+ + Oxygen <=> 2-Fluorocyclohexadiene-cis,cis-1,2-diol-1-carboxylate + NAD+ (R08100, EC 1.14.12.10). Catalysed by benzoate/toluate 1,2-dioxygenase subunit alpha: AA098_13765; benzoate/toluate 1,2-dioxygenase subunit beta: AA098_13770; benzoate/toluate 1,2-dioxygenase reductase component: AA098_13775.
- 2-Fluorobenzoate <=> 6-Fluorocyclohexadiene-cis,cis-1,2-diol-1-carboxylate. 2-Fluorobenzoate + NADH + H+ + Oxygen <=> 6-Fluorocyclohexadiene-cis,cis-1,2-diol-1-carboxylate + NAD+ (R08101, EC 1.14.12.10). Catalysed by benzoate/toluate 1,2-dioxygenase subunit alpha: AA098_13765; benzoate/toluate 1,2-dioxygenase subunit beta: AA098_13770; benzoate/toluate 1,2-dioxygenase reductase component: AA098_13775.
- 3-Fluorocatechol <=> 2-Fluoro-cis,cis-muconate. 3-Fluorocatechol + Oxygen <=> 2-Fluoro-cis,cis-muconate (R08114, EC 1.13.11.1). Catalysed by catechol 1,2-dioxygenase: AA098_13790, AA098_17075.
- 4-Fluorocatechol <=> 3-Fluoro-cis,cis-muconate. 4-Fluorocatechol + Oxygen <=> 3-Fluoro-cis,cis-muconate (R08115, EC 1.13.11.1). Catalysed by catechol 1,2-dioxygenase: AA098_13790, AA098_17075.
- 3-Fluoro-cis,cis-muconate <=> 4-Fluoromuconolactone (R08116, EC 5.5.1.1). Catalysed by muconate cycloisomerase: AA098_17085.
- 3-Fluorobenzoate <=> 3-Fluorocyclohexadiene-cis,cis-1,2-diol-1-carboxylate. 3-Fluorobenzoate + NADH + Oxygen + H+ <=> 3-Fluorocyclohexadiene-cis,cis-1,2-diol-1-carboxylate + NAD+ (R08108, EC 1.14.12.10). Catalysed by benzoate/toluate 1,2-dioxygenase subunit alpha: AA098_13765; benzoate/toluate 1,2-dioxygenase subunit beta: AA098_13770; benzoate/toluate 1,2-dioxygenase reductase component: AA098_13775.
- 3-Fluorocyclohexadiene-cis,cis-1,2-diol-1-carboxylate <=> 3-Fluorocatechol. 3-Fluorocyclohexadiene-cis,cis-1,2-diol-1-carboxylate + NAD+ <=> 3-Fluorocatechol + NADH + CO2 + H+ (R08111, EC 1.3.1.25). Catalysed by dihydroxycyclohexadiene carboxylate dehydrogenase: benD.
- 3-Fluorobenzoate <=> 5-Fluorocyclohexadiene-cis,cis-1,2-diol-1-carboxylate. 3-Fluorobenzoate + NADH + H+ + Oxygen <=> 5-Fluorocyclohexadiene-cis,cis-1,2-diol-1-carboxylate + NAD+ (R08109, EC 1.14.12.10). Catalysed by benzoate/toluate 1,2-dioxygenase subunit alpha: AA098_13765; benzoate/toluate 1,2-dioxygenase subunit beta: AA098_13770; benzoate/toluate 1,2-dioxygenase reductase component: AA098_13775.
- 5-Fluorocyclohexadiene-cis,cis-1,2-diol-1-carboxylate <=> 4-Fluorocatechol. 5-Fluorocyclohexadiene-cis,cis-1,2-diol-1-carboxylate + NAD+ <=> 4-Fluorocatechol + NADH + CO2 + H+ (R08112, EC 1.3.1.25). Catalysed by dihydroxycyclohexadiene carboxylate dehydrogenase: benD.
- 4-Fluorobenzoate <=> 4-Fluorocyclohexadiene-cis,cis-1,2-diol-1-carboxylate. 4-Fluorobenzoate + NADH + H+ + Oxygen <=> 4-Fluorocyclohexadiene-cis,cis-1,2-diol-1-carboxylate + NAD+ (R08110, EC 1.14.12.10). Catalysed by benzoate/toluate 1,2-dioxygenase subunit alpha: AA098_13765; benzoate/toluate 1,2-dioxygenase subunit beta: AA098_13770; benzoate/toluate 1,2-dioxygenase reductase component: AA098_13775.
- 4-Fluorocyclohexadiene-cis,cis-1,2-diol-1-carboxylate <=> 4-Fluorocatechol. 4-Fluorocyclohexadiene-cis,cis-1,2-diol-1-carboxylate + NAD+ <=> 4-Fluorocatechol + NADH + CO2 + H+ (R08113, EC 1.3.1.25). Catalysed by dihydroxycyclohexadiene carboxylate dehydrogenase: benD.
- L-Fuconate <=> 2-Dehydro-3-deoxy-L-fuconate. L-Fuconate <=> 2-Dehydro-3-deoxy-L-fuconate + H2O (R03688, EC 4.2.1.68). Catalysed by L-fuconate dehydratase: AA098_15790.
- Tetrachlorocatechol <=> Tetrachloro-cis,cis-muconate. Tetrachlorocatechol + Oxygen <=> Tetrachloro-cis,cis-muconate (R09134, EC 1.13.11.1). Catalysed by catechol 1,2-dioxygenase: AA098_13790, AA098_17075.
- 2,3,5-Trichloromaleylacetate <=> 2,4-Dichloro-3-oxoadipate. 2,3,5-Trichloromaleylacetate + 2 NADH + 2 H+ <=> 2,4-Dichloro-3-oxoadipate + 2 NAD+ + Hydrochloric acid (R09137, EC 1.3.1.32). Catalysed by maleylacetate reductase: AA098_18100.
- 2,3,5-Trichloromaleylacetate <=> 2,4-Dichloro-3-oxoadipate. 2,3,5-Trichloromaleylacetate + 2 NADPH + 2 H+ <=> 2,4-Dichloro-3-oxoadipate + 2 NADP+ + Hydrochloric acid (R09138, EC 1.3.1.32). Catalysed by maleylacetate reductase: AA098_18100.
- 2-Chloro-5-methylmaleylacetate <=> 5-Methylmaleylacetate. 2-Chloro-5-methylmaleylacetate + NADH + H+ <=> 5-Methylmaleylacetate + NAD+ + Hydrochloric acid (R09223, EC 1.3.1.32). Catalysed by maleylacetate reductase: AA098_18100.
- 5-Methylmaleylacetate <=> 2-Methyl-3-oxoadipate. 5-Methylmaleylacetate + NADH + H+ <=> 2-Methyl-3-oxoadipate + NAD+ (R09224, EC 1.3.1.32). Catalysed by maleylacetate reductase: AA098_18100.
- Gallate <=> (1E)-4-Oxobut-1-ene-1,2,4-tricarboxylate. Gallate + Oxygen <=> (1E)-4-Oxobut-1-ene-1,2,4-tricarboxylate (R09565, EC 1.13.11.57). Catalysed by gallate dioxygenase: AA098_11270.
- Ethanol <=> Acetaldehyde. Ethanol + Ubiquinone <=> Acetaldehyde + Ubiquinol (R09479, EC 1.1.5.5). Catalysed by alcohol dehydrogenase (quinone), cytochrome c subunit: AA098_15220, AA098_16800.
- 1D-chiro-Inositol <=> 1-Keto-D-chiro-inositol. 1D-chiro-Inositol + NAD+ <=> 1-Keto-D-chiro-inositol + NADH + H+ (R09951, EC 1.1.1.369). Catalysed by myo-inositol 2-dehydrogenase / D-chiro-inositol 1-dehydrogenase: AA098_18075.
- Methanesulfonic acid <=> Sulfite. Methanesulfonic acid + Reduced FMN + Oxygen <=> FMN + Sulfite + H2O + Formaldehyde (R10206, EC 1.14.14.34, 1.14.14.5). Catalysed by FMN reductase: AA098_15995, AA098_26450; alkanesulfonate monooxygenase: AA098_13975, AA098_26440.
- 3,24-Dioxocholest-4-en-26-oyl-CoA <=> 3-Oxochol-4-en-24-oyl-CoA. 3,24-Dioxocholest-4-en-26-oyl-CoA + CoA <=> 3-Oxochol-4-en-24-oyl-CoA + Propanoyl-CoA (R13467, EC 2.3.1.16). Catalysed by acetyl-CoA acyltransferase: fadA.
- 3,22-Dioxochol-4-en-24-oyl-CoA <=> 3-Oxopregnene-20-carboxyl-CoA. 3,22-Dioxochol-4-en-24-oyl-CoA + CoA <=> 3-Oxopregnene-20-carboxyl-CoA + Acetyl-CoA (R13471, EC 2.3.1.16). Catalysed by acetyl-CoA acyltransferase: fadA.
- 3-[(3aS,4S,5R,7aS)-5-Hydroxy-7a-methyl-1-oxooctahydro-1H-inden-4-yl]-3-oxopropanoyl-CoA <=> (3aS,4S,5R,7aS)-5-Hydroxy-7a-methyl-1-oxooctahydro-1H-indene-4-carboxyl-CoA + Acetyl-CoA. 3-[(3aS,4S,5R,7aS)-5-Hydroxy-7a-methyl-1-oxooctahydro-1H-inden-4-yl]-3-oxopropanoyl-CoA + CoA <=> (3aS,4S,5R,7aS)-5-Hydroxy-7a-methyl-1-oxooctahydro-1H-indene-4-carboxyl-CoA + Acetyl-CoA (R13479, EC 2.3.1.16). Catalysed by acetyl-CoA acyltransferase: fadA.
- 9-Carboxy-6-methyl-3,7-dioxononanoyl-CoA <=> 7-Carboxy-4-methyl-5-oxoheptanoyl-CoA. 9-Carboxy-6-methyl-3,7-dioxononanoyl-CoA + CoA <=> 7-Carboxy-4-methyl-5-oxoheptanoyl-CoA + Acetyl-CoA (R13483, EC 2.3.1.16). Catalysed by acetyl-CoA acyltransferase: fadA.

Other genes on the map:
- AA098_23210: 2Fe-2S ferredoxin [K04755]
- AA098_15990: alkanesulfonate monooxygenase [K17228; EC 1.14.14.35]

Modules complete in this genome:
- Pentose phosphate pathway (Pentose phosphate cycle) (M00004)
- Pentose phosphate pathway, oxidative phase, glucose-6P => ribulose-5P (M00006)
- Pentose phosphate pathway, non-oxidative phase, fructose-6P => ribose-5P (M00007)
- Entner-Doudoroff pathway, glucose-6P => glyceraldehyde-3P + pyruvate (M00008)
- Assimilatory sulfate reduction, sulfate => H2S (M00176)
- Benzoate degradation, benzoate => catechol / methylbenzoate => methylcatechol (M00551)
- Nicotinate degradation, nicotinate => fumarate (M00622)
- Catechol ortho-cleavage, catechol => 3-oxoadipate (M00568)
- CAM (Crassulacean acid metabolism), dark (M00168)
- Nicotine degradation, pyrrolidine pathway, nicotine => succinate semialdehyde (M00811)
- Lysine degradation, bacteria, L-lysine => glutarate => succinate/acetyl-CoA (M00957)
- Lysine degradation, bacteria, L-lysine => D-lysine => succinate (M00960)
- Methylcitrate cycle (M00982)
